A KEGG organism pathway
Organism: Ralstonia insidiosa (Prokaryotes > Bacteria > Betaproteobacteria > Ralstonia) (part 1 of 2)
Derived from the reference map by orthology, which does not show that the pathway is active here.

Reaction sequence 1:
1) L-Glutamate => L-Glutamyl-tRNA(Glu). tRNA(Glu) + L-Glutamate + ATP <=> L-Glutamyl-tRNA(Glu) + Diphosphate + AMP (R05578, EC 6.1.1.17). Catalysed by glutamyl-tRNA synthetase: gltX (ACS15_2192).
2) L-Glutamyl-tRNA(Glu) => (S)-4-Amino-5-oxopentanoate. L-Glutamyl-tRNA(Glu) + NADPH + H+ <=> (S)-4-Amino-5-oxopentanoate + tRNA(Glu) + NADP+ (R04109, EC 1.2.1.70). Catalysed by glutamyl-tRNA reductase: hemA (ACS15_3217).
3) (S)-4-Amino-5-oxopentanoate => 5-Aminolevulinate. 5-Aminolevulinate <=> (S)-4-Amino-5-oxopentanoate (R02272, EC 5.4.3.8). Catalysed by glutamate-1-semialdehyde 2,1-aminomutase: hemL (ACS15_0735).
4) 5-Aminolevulinate => Porphobilinogen. 2 5-Aminolevulinate <=> Porphobilinogen + 2 H2O (R00036, EC 4.2.1.24). Catalysed by porphobilinogen synthase: ACS15_3352.
5) Porphobilinogen => Hydroxymethylbilane. 4 Porphobilinogen + H2O <=> Hydroxymethylbilane + 4 Ammonia (R00084, EC 2.5.1.61). Catalysed by hydroxymethylbilane synthase: hemC (ACS15_2598).
6) Hydroxymethylbilane => Uroporphyrinogen III. Hydroxymethylbilane <=> Uroporphyrinogen III + H2O (R03165, EC 4.2.1.75). Catalysed by uroporphyrinogen III methyltransferase / synthase: ACS15_2597.
7) Uroporphyrinogen III => Coproporphyrinogen III. Uroporphyrinogen III <=> Coproporphyrinogen III + 4 CO2 (R03197, EC 4.1.1.37). Catalysed by uroporphyrinogen decarboxylase: hemE (ACS15_3601).
8) Coproporphyrinogen III => Protoporphyrinogen IX. Coproporphyrinogen III + Oxygen <=> Protoporphyrinogen IX + 2 CO2 + 2 H2O (R03220, EC 1.3.3.3). Catalysed by coproporphyrinogen III oxidase: ACS15_0993. Alternatively: Coproporphyrinogen III + 2 S-Adenosyl-L-methionine <=> Protoporphyrinogen IX + 2 CO2 + 2 L-Methionine + 2 5'-Deoxyadenosine (R06895, EC 1.3.98.3). Catalysed by oxygen-independent coproporphyrinogen III oxidase: hemN (ACS15_3581).
9) Protoporphyrinogen IX => Protoporphyrin. Protoporphyrinogen IX + 3 Oxygen <=> Protoporphyrin + 3 Hydrogen peroxide (R03222, EC 1.3.3.4). Catalysed by protoporphyrinogen/coproporphyrinogen III oxidase: ACS15_3808. Alternatively: Protoporphyrinogen IX + 3 Acceptor <=> Protoporphyrin + 3 Reduced acceptor (R12605, EC 1.3.99.-). Catalysed by protoporphyrinogen IX oxidase: ACS15_3021.
10) Protoporphyrin => Heme. Protoporphyrin + Fe2+ <=> Heme + 2 H+ (R00310, EC 4.98.1.1). Catalysed by protoporphyrin/coproporphyrin ferrochelatase: hemH (ACS15_2889).

Reaction sequence 2:
1) Cob(II)yrinate a,c diamide => Adenosyl cobyrinate a,c diamide. 2 ATP + 2 Cob(II)yrinate a,c diamide + [Reduced NADPH---hemoprotein reductase] <=> 2 Triphosphate + 2 Adenosyl cobyrinate a,c diamide + [Oxidized NADPH---hemoprotein reductase] (R12184, EC 2.5.1.17). Catalysed by cob(I)alamin adenosyltransferase: ACS15_2916; cob(I)alamin adenosyltransferase: cobO (ACS15_2641).
2) Adenosyl cobyrinate a,c diamide => Adenosyl cobyrinate hexaamide. Adenosyl cobyrinate a,c diamide + 4 L-Glutamine + 4 ATP + 4 H2O <=> Adenosyl cobyrinate hexaamide + 4 L-Glutamate + 4 Orthophosphate + 4 ADP (R05225, EC 6.3.5.10). Catalysed by adenosylcobyric acid synthase: cobQ (ACS15_2632).
3) Adenosyl cobyrinate hexaamide => Adenosyl cobinamide. ATP + Adenosyl cobyrinate hexaamide + (R)-1-Aminopropan-2-ol <=> ADP + Orthophosphate + Adenosyl cobinamide (R07302, EC 6.3.1.10). Catalysed by cobalamin biosynthesis protein CobC: ACS15_2636; adenosylcobinamide-phosphate synthase: ACS15_2466, cobD (ACS15_2635).
4) Adenosyl cobinamide => Adenosyl cobinamide phosphate. Adenosyl cobinamide + ATP <=> Adenosyl cobinamide phosphate + ADP (R05221, EC 2.7.1.156). Catalysed by adenosylcobinamide kinase / adenosylcobinamide-phosphate guanylyltransferase: ACS15_2633. Alternatively: Adenosyl cobinamide + GTP <=> Adenosyl cobinamide phosphate + GDP (R06558, EC 2.7.1.156). Catalysed by adenosylcobinamide kinase / adenosylcobinamide-phosphate guanylyltransferase: ACS15_2633.
- Alternative to steps 3-4: Adenosyl cobyrinate hexaamide => Adenosyl cobinamide phosphate. Adenosyl cobyrinate hexaamide + D-1-Aminopropan-2-ol O-phosphate + ATP <=> Adenosyl cobinamide phosphate + ADP + Orthophosphate (R06529, EC 6.3.1.10). Catalysed by cobalamin biosynthesis protein CobC: ACS15_2636; adenosylcobinamide-phosphate synthase: ACS15_2466, cobD.
5) Adenosyl cobinamide phosphate => Adenosine-GDP-cobinamide. Adenosyl cobinamide phosphate + GTP <=> Adenosine-GDP-cobinamide + Diphosphate (R05222, EC 2.7.7.62). Catalysed by adenosylcobinamide kinase / adenosylcobinamide-phosphate guanylyltransferase: ACS15_2633.
6) New starting compound: Dimethylbenzimidazole => N1-(5-Phospho-alpha-D-ribosyl)-5,6-dimethylbenzimidazole. Nicotinate D-ribonucleotide + Dimethylbenzimidazole <=> Nicotinate + N1-(5-Phospho-alpha-D-ribosyl)-5,6-dimethylbenzimidazole + H+ (R04148, EC 2.4.2.21). Catalysed by nicotinate-nucleotide--dimethylbenzimidazole phosphoribosyltransferase: cobT (ACS15_2640).
7) N1-(5-Phospho-alpha-D-ribosyl)-5,6-dimethylbenzimidazole => alpha-Ribazole. N1-(5-Phospho-alpha-D-ribosyl)-5,6-dimethylbenzimidazole + H2O <=> alpha-Ribazole + Orthophosphate (R04594, EC 3.1.3.73). Catalysed by alpha-ribazole phosphatase: cobC (ACS15_2638).
8) Adenosine-GDP-cobinamide + alpha-Ribazole => Cobamide coenzyme. Cobamide coenzyme + GMP <=> Adenosine-GDP-cobinamide + alpha-Ribazole (R05223, EC 2.7.8.26). Catalysed by adenosylcobinamide-GDP ribazoletransferase: cobS (ACS15_2639).

Reaction sequence 3 (genes listed for only part of it):
1) GTP => Formamidopyrimidine nucleoside triphosphate. GTP + H2O <=> Formamidopyrimidine nucleoside triphosphate (R00428, EC 3.5.4.16). Catalysed by GTP cyclohydrolase IA: ACS15_4835; GTP cyclohydrolase IB: folE2 (ACS15_0950).
2) Formamidopyrimidine nucleoside triphosphate => 2,5-Diaminopyrimidine nucleoside triphosphate. Formamidopyrimidine nucleoside triphosphate + H2O <=> 2,5-Diaminopyrimidine nucleoside triphosphate + Formate (R05046, EC 3.5.4.16). Catalysed by GTP cyclohydrolase IA: ACS15_4835; GTP cyclohydrolase IB: folE2.
3) 2,5-Diaminopyrimidine nucleoside triphosphate <=> 2,5-Diamino-6-(5'-triphosphoryl-3',4'-trihydroxy-2'-oxopentyl)-amino-4-oxopyrimidine (R05048, EC 3.5.4.16). Catalysed by GTP cyclohydrolase IA: ACS15_4835; GTP cyclohydrolase IB: folE2.
4) 2,5-Diamino-6-(5'-triphosphoryl-3',4'-trihydroxy-2'-oxopentyl)-amino-4-oxopyrimidine => 7,8-Dihydroneopterin 3'-triphosphate. 7,8-Dihydroneopterin 3'-triphosphate + H2O <=> 2,5-Diamino-6-(5'-triphosphoryl-3',4'-trihydroxy-2'-oxopentyl)-amino-4-oxopyrimidine (R04639, EC 3.5.4.16). Catalysed by GTP cyclohydrolase IA: ACS15_4835; GTP cyclohydrolase IB: folE2.
5) 7,8-Dihydroneopterin 3'-triphosphate => Dihydroneopterin phosphate. 7,8-Dihydroneopterin 3'-triphosphate + H2O <=> Dihydroneopterin phosphate + Diphosphate (R04638, EC 3.6.1.67). Catalysed by dihydroneopterin triphosphate diphosphatase: ACS15_0464.
6) Dihydroneopterin phosphate => 7,8-Dihydroneopterin. Reaction R04621. No gene is listed for this step.
- Alternative to steps 5-6: 7,8-Dihydroneopterin 3'-triphosphate => 7,8-Dihydroneopterin. 7,8-Dihydroneopterin 3'-triphosphate + 3 H2O <=> 7,8-Dihydroneopterin + 3 Orthophosphate (R04620, EC 3.1.3.1). Catalysed by alkaline phosphatase: ACS15_1805, ACS15_3792, ACS15_3793; alkaline phosphatase D: ACS15_2477.
7) 7,8-Dihydroneopterin => 6-(Hydroxymethyl)-7,8-dihydropterin. 7,8-Dihydroneopterin <=> Glycolaldehyde + 6-(Hydroxymethyl)-7,8-dihydropterin (R03504, EC 4.1.2.25). Catalysed by 7,8-dihydroneopterin aldolase/epimerase/oxygenase: ACS15_0074.
8) 6-(Hydroxymethyl)-7,8-dihydropterin => 6-Hydroxymethyl-7,8-dihydropterin diphosphate. ATP + 6-(Hydroxymethyl)-7,8-dihydropterin <=> AMP + 6-Hydroxymethyl-7,8-dihydropterin diphosphate (R03503, EC 2.7.6.3). Catalysed by 2-amino-4-hydroxy-6-hydroxymethyldihydropteridine diphosphokinase: folK (ACS15_2874).
9) From the product of step 7: 6-(Hydroxymethyl)-7,8-dihydropterin => Dihydropteroate. 6-(Hydroxymethyl)-7,8-dihydropterin + 4-Aminobenzoate <=> Dihydropteroate + H2O (R03066, EC 2.5.1.15). Catalysed by dihydropteroate synthase: folP (ACS15_1289).
10) From the product of step 8: 6-Hydroxymethyl-7,8-dihydropterin diphosphate => Dihydropteroate. 6-Hydroxymethyl-7,8-dihydropterin diphosphate + 4-Aminobenzoate <=> Diphosphate + Dihydropteroate (R03067, EC 2.5.1.15). Catalysed by dihydropteroate synthase: folP.
11) Dihydropteroate => Dihydrofolate. ATP + Dihydropteroate + L-Glutamate <=> ADP + Orthophosphate + Dihydrofolate (R02237, EC 6.3.2.12, 6.3.2.17). Catalysed by dihydrofolate synthase / folylpolyglutamate synthase: folC (ACS15_1191).
12) Dihydrofolate <=> Tetrahydrofolate. Tetrahydrofolate + NAD+ <=> Dihydrofolate + NADH + H+ (R00936, EC 1.5.1.3). Catalysed by dihydrofolate reductase: dhfrIII (ACS15_2458). Alternatively: Tetrahydrofolate + NADP+ <=> Dihydrofolate + NADPH + H+ (R00939, EC 1.5.1.3). Catalysed by dihydrofolate reductase: dhfrIII.

Reaction sequence 4:
1) L-Aspartate => Iminoaspartate. L-Aspartate + Oxygen <=> Iminoaspartate + Hydrogen peroxide (R00481, EC 1.4.3.16). Catalysed by L-aspartate oxidase: nadB (ACS15_2737). Alternatively: L-Aspartate + NAD+ <=> Iminoaspartate + NADH + H+ (R07410, EC 1.4.1.21). Catalysed by aspartate dehydrogenase: ACS15_4622. Alternatively: L-Aspartate + NADP+ <=> Iminoaspartate + NADPH + H+ (R07407, EC 1.4.1.21). Catalysed by aspartate dehydrogenase: ACS15_4622.
2) Iminoaspartate => Quinolinate. Quinolinate + 2 H2O + Orthophosphate <=> Iminoaspartate + Glycerone phosphate (R04292, EC 2.5.1.72). Catalysed by quinolinate synthase: nadA (ACS15_2739).
3) Quinolinate => Nicotinate D-ribonucleotide. Nicotinate D-ribonucleotide + Diphosphate + CO2 <=> Quinolinate + 5-Phospho-alpha-D-ribose 1-diphosphate (R03348, EC 2.4.2.19). Catalysed by nicotinate-nucleotide pyrophosphorylase (carboxylating): nadC (ACS15_2738).
4) Nicotinate D-ribonucleotide => Deamino-NAD+. ATP + Nicotinate D-ribonucleotide <=> Diphosphate + Deamino-NAD+ (R03005, EC 2.7.7.18). Catalysed by nicotinate-nucleotide adenylyltransferase: nadD (ACS15_0992).
5) Deamino-NAD+ => NAD+. ATP + Deamino-NAD+ + L-Glutamine + H2O <=> AMP + Diphosphate + NAD+ + L-Glutamate (R00257, EC 6.3.5.1). Catalysed by NAD+ synthase (glutamine-hydrolysing): ACS15_2589.

Reaction sequence 5:
1) UMP <=> UDP. ATP + UMP <=> ADP + UDP (R00158, EC 2.7.4.22). Catalysed by uridylate kinase: pyrH (ACS15_1948).
2) UDP <=> UTP. ATP + UDP <=> ADP + UTP (R00156, EC 2.7.4.6). Catalysed by nucleoside-diphosphate kinase: ndk (ACS15_2155).
3) UTP => CTP. ATP + UTP + Ammonia <=> ADP + Orthophosphate + CTP (R00571, EC 6.3.4.2). Catalysed by CTP synthase: pyrG (ACS15_2275). Alternatively: ATP + UTP + L-Glutamine + H2O <=> ADP + Orthophosphate + CTP + L-Glutamate (R00573, EC 6.3.4.2). Catalysed by CTP synthase: pyrG.
4) CTP <=> CDP. ATP + CDP <=> ADP + CTP (R00570, EC 2.7.4.6). Catalysed by nucleoside-diphosphate kinase: ndk.

Reaction sequence 6:
1) L-Valine <=> 3-Methyl-2-oxobutanoic acid. L-Valine + 2-Oxoglutarate <=> 3-Methyl-2-oxobutanoic acid + L-Glutamate (R01214, EC 2.6.1.42). Catalysed by branched-chain amino acid aminotransferase: ilvE (ACS15_3986).
2) 3-Methyl-2-oxobutanoic acid => 2-Dehydropantoate. 5,10-Methylenetetrahydrofolate + 3-Methyl-2-oxobutanoic acid + H2O <=> Tetrahydrofolate + 2-Dehydropantoate (R01226, EC 2.1.2.11). Catalysed by 3-methyl-2-oxobutanoate hydroxymethyltransferase: ACS15_2876, ACS15_4276.
3) 2-Dehydropantoate => (R)-Pantoate. (R)-Pantoate + NADP+ <=> 2-Dehydropantoate + NADPH + H+ (R02472, EC 1.1.1.169). Catalysed by 2-dehydropantoate 2-reductase: ACS15_0083, ACS15_0986, ACS15_1408, ACS15_3667, ACS15_5279.
4) New starting compound: L-Aspartate => beta-Alanine. L-Aspartate <=> beta-Alanine + CO2 (R00489, EC 4.1.1.11). Catalysed by aspartate 1-decarboxylase: panD (ACS15_3011).
5) (R)-Pantoate + beta-Alanine => Pantothenate. ATP + (R)-Pantoate + beta-Alanine <=> AMP + Diphosphate + Pantothenate (R02473, EC 6.3.2.1). Catalysed by pantoate--beta-alanine ligase: panC (ACS15_2630).

Reaction sequence 7:
1) Pantothenate => D-4'-Phosphopantothenate. ATP + Pantothenate <=> ADP + D-4'-Phosphopantothenate (R03018, EC 2.7.1.33). Catalysed by type III pantothenate kinase: coaX (ACS15_0238).
2) D-4'-Phosphopantothenate => (R)-4'-Phosphopantothenoyl-L-cysteine. CTP + D-4'-Phosphopantothenate + L-Cysteine <=> CMP + Diphosphate + (R)-4'-Phosphopantothenoyl-L-cysteine (R04231, EC 6.3.2.5). Catalysed by phosphopantothenoylcysteine decarboxylase / phosphopantothenate---cysteine ligase: coaBC (ACS15_2753).
3) (R)-4'-Phosphopantothenoyl-L-cysteine => Pantetheine 4'-phosphate. (R)-4'-Phosphopantothenoyl-L-cysteine <=> Pantetheine 4'-phosphate + CO2 (R03269, EC 4.1.1.36). Catalysed by phosphopantothenoylcysteine decarboxylase / phosphopantothenate---cysteine ligase: coaBC.
4) Pantetheine 4'-phosphate => Dephospho-CoA. ATP + Pantetheine 4'-phosphate <=> Diphosphate + Dephospho-CoA (R03035, EC 2.7.7.3). Catalysed by pantetheine-phosphate adenylyltransferase: coaD (ACS15_0353).
5) Dephospho-CoA => CoA. ATP + Dephospho-CoA <=> ADP + CoA (R00130, EC 2.7.1.24). Catalysed by dephospho-CoA kinase: coaE (ACS15_3126).

Reaction sequence 8:
1) Pimeloyl-[acyl-carrier protein] => 8-Amino-7-oxononanoate. Pimeloyl-[acyl-carrier protein] + L-Alanine <=> 8-Amino-7-oxononanoate + Acyl-carrier protein + CO2 (R10124, EC 2.3.1.47). Catalysed by 8-amino-7-oxononanoate synthase: bioF (ACS15_1743).
2) New starting compound: Pimeloyl-CoA => 8-Amino-7-oxononanoate. Pimeloyl-CoA + L-Alanine <=> 8-Amino-7-oxononanoate + CoA + CO2 (R03210, EC 2.3.1.47). Catalysed by 8-amino-7-oxononanoate synthase: bioF.
3) 8-Amino-7-oxononanoate => 7,8-Diaminononanoate. S-Adenosyl-L-methionine + 8-Amino-7-oxononanoate <=> S-Adenosyl-4-methylthio-2-oxobutanoate + 7,8-Diaminononanoate (R03231, EC 2.6.1.62). Catalysed by adenosylmethionine---8-amino-7-oxononanoate aminotransferase: bioA (ACS15_1744).
4) 7,8-Diaminononanoate => Dethiobiotin. ATP + 7,8-Diaminononanoate + CO2 <=> ADP + Orthophosphate + Dethiobiotin (R03182, EC 6.3.3.3). Catalysed by dethiobiotin synthetase: bioD (ACS15_1742).
5) Dethiobiotin => Biotin. Dethiobiotin + Sulfur donor + 2 S-Adenosyl-L-methionine + 2 e- + 2 H+ <=> Biotin + 2 L-Methionine + 2 5'-Deoxyadenosine (R01078, EC 2.8.1.6). Catalysed by biotin synthase: bioB (ACS15_0185).

Reaction sequence 9:
1) GTP => (8S)-3',8-Cyclo-7,8-dihydroguanosine 5'-triphosphate. GTP + S-Adenosyl-L-methionine + Reduced acceptor <=> (8S)-3',8-Cyclo-7,8-dihydroguanosine 5'-triphosphate + 5'-Deoxyadenosine + L-Methionine + Acceptor (R09394, EC 4.1.99.22). Catalysed by GTP 3',8-cyclase: moaA (ACS15_2360).
2) (8S)-3',8-Cyclo-7,8-dihydroguanosine 5'-triphosphate => Precursor Z. (8S)-3',8-Cyclo-7,8-dihydroguanosine 5'-triphosphate + H2O <=> Precursor Z + Diphosphate (R11372, EC 4.6.1.17). Catalysed by cyclic pyranopterin monophosphate synthase: moaC (ACS15_0598).
3) Precursor Z => Molybdopterin. Precursor Z + 2 Thiocarboxy-[sulfur-carrier protein] <=> Molybdopterin + 2 Sulfur-carrier protein (R09395, EC 2.8.1.12). Catalysed by molybdopterin synthase catalytic subunit: ACS15_2036, ACS15_4255.
4) Molybdopterin => Adenylated molybdopterin. ATP + Molybdopterin <=> Diphosphate + Adenylated molybdopterin (R09726, EC 2.7.7.75). Catalysed by molybdopterin adenylyltransferase: ACS15_2461.
5) Adenylated molybdopterin => Molybdoenzyme molybdenum cofactor. Adenylated molybdopterin + Molybdate <=> Molybdoenzyme molybdenum cofactor + AMP + H2O (R09735, EC 2.10.1.1). Catalysed by molybdopterin molybdotransferase: ACS15_2038, ACS15_2362.

Reaction sequence 10:
1) IMP => N6-(1,2-Dicarboxyethyl)-AMP. GTP + IMP + L-Aspartate <=> GDP + Orthophosphate + N6-(1,2-Dicarboxyethyl)-AMP (R01135, EC 6.3.4.4). Catalysed by adenylosuccinate synthase: purA (ACS15_2140).
2) N6-(1,2-Dicarboxyethyl)-AMP => AMP. N6-(1,2-Dicarboxyethyl)-AMP <=> Fumarate + AMP (R01083, EC 4.3.2.2). Catalysed by adenylosuccinate lyase: purB (ACS15_3003).
3) AMP => ADP. ATP + AMP <=> 2 ADP (R00127, EC 2.7.4.3). Catalysed by adenylate kinase: adk (ACS15_2832).
4) ADP => ATP. ATP + NDP <=> ADP + Nucleoside triphosphate (R00331, EC 2.7.4.6). Catalysed by nucleoside-diphosphate kinase: ndk.

Reaction sequence 11:
1) Octanoyl-[acp] => [Lipoyl-carrier protein E2]-N6-octanoyl-L-lysine. Octanoyl-[acp] + Lipoyl-carrier protein E2 <=> [Lipoyl-carrier protein E2]-N6-octanoyl-L-lysine + Acyl-carrier protein (R12427, EC 2.3.1.181). Catalysed by lipoyl(octanoyl) transferase: lipB (ACS15_0258).
2) [Lipoyl-carrier protein E2]-N6-octanoyl-L-lysine => Enzyme N6-(dihydrolipoyl)lysine. [Lipoyl-carrier protein E2]-N6-octanoyl-L-lysine + [Fe-S] cluster scaffold protein carrying a [4Fe-4S]2+ cluster + 2 S-Adenosyl-L-methionine + 2 Reduced [2Fe-2S] ferredoxin + 8 H+ <=> Enzyme N6-(dihydrolipoyl)lysine + [Fe-S] cluster scaffold protein + 2 Hydrogen sulfide + 4 Fe2+ + 2 L-Methionine + 2 5'-Deoxyadenosine + 2 Oxidized [2Fe-2S] ferredoxin (R12423, EC 2.8.1.8). Catalysed by lipoyl synthase: ACS15_0257.
3) From the substrate of step 1: Octanoyl-[acp] => [Glycine cleavage system H]-N6-octanoyl-L-lysine. Octanoyl-[acp] + Glycine cleavage system H <=> [Glycine cleavage system H]-N6-octanoyl-L-lysine + Acyl-carrier protein (R12428, EC 2.3.1.181). Catalysed by lipoyl(octanoyl) transferase: lipB.
4) [Glycine cleavage system H]-N6-octanoyl-L-lysine => Dihydrolipoylprotein. [Glycine cleavage system H]-N6-octanoyl-L-lysine + [Fe-S] cluster scaffold protein carrying a [4Fe-4S]2+ cluster + 2 S-Adenosyl-L-methionine + 2 Reduced [2Fe-2S] ferredoxin + 8 H+ <=> Dihydrolipoylprotein + [Fe-S] cluster scaffold protein + 2 Hydrogen sulfide + 4 Fe2+ + 2 L-Methionine + 2 5'-Deoxyadenosine + 2 Oxidized [2Fe-2S] ferredoxin (R12424, EC 2.8.1.8). Catalysed by lipoyl synthase: ACS15_0257.

Reaction sequence 12:
1) L-Glutamate => gamma-L-Glutamyl-L-cysteine. ATP + L-Glutamate + L-Cysteine <=> ADP + Orthophosphate + gamma-L-Glutamyl-L-cysteine (R00894, EC 6.3.2.2). Catalysed by glutamate---cysteine ligase: gshA (ACS15_0307).
2) gamma-L-Glutamyl-L-cysteine => Glutathione. ATP + gamma-L-Glutamyl-L-cysteine + Glycine <=> ADP + Orthophosphate + Glutathione (R00497, EC 6.3.2.3). Catalysed by glutathione synthase: gshB (ACS15_0308).

Reaction sequence 13 (genes listed for only part of it):
1) Malonyl-[acyl-carrier protein] => Malonyl-[acp] methyl ester. S-Adenosyl-L-methionine + Malonyl-[acyl-carrier protein] <=> S-Adenosyl-L-homocysteine + Malonyl-[acp] methyl ester (R09543, EC 2.1.1.197). Catalysed by malonyl-CoA O-methyltransferase: ACS15_0323.
2) Malonyl-[acp] methyl ester => 3-Ketoglutaryl-[acp] methyl ester. Malonyl-[acp] methyl ester + Malonyl-[acyl-carrier protein] <=> 3-Ketoglutaryl-[acp] methyl ester + CO2 + Acyl-carrier protein (R10115, EC 2.3.1.179, 2.3.1.41). Catalysed by 3-oxoacyl-[acyl-carrier-protein] synthase I: ACS15_0415; 3-oxoacyl-[acyl-carrier-protein] synthase II: fabF (ACS15_2345).
3) 3-Ketoglutaryl-[acp] methyl ester => 3-Hydroxyglutaryl-[acp] methyl ester. 3-Ketoglutaryl-[acp] methyl ester + NADPH + H+ <=> 3-Hydroxyglutaryl-[acp] methyl ester + NADP+ (R10116, EC 1.1.1.100). Catalysed by 3-oxoacyl-[acyl-carrier protein] reductase: ACS15_0552, ACS15_1001, fabG (ACS15_2347), ACS15_2594, ACS15_5129, ACS15_5193.
4) 3-Hydroxyglutaryl-[acp] methyl ester => Enoylglutaryl-[acp] methyl ester. 3-Hydroxyglutaryl-[acp] methyl ester <=> Enoylglutaryl-[acp] methyl ester + H2O (R10117, EC 4.2.1.59). Catalysed by 3-hydroxyacyl-[acyl-carrier-protein] dehydratase: fabZ (ACS15_1939).
5) Enoylglutaryl-[acp] methyl ester => Glutaryl-[acp] methyl ester. Enoylglutaryl-[acp] methyl ester + NADPH + H+ <=> Glutaryl-[acp] methyl ester + NADP+ (R10118, EC 1.3.1.10). Catalysed by enoyl-[acyl-carrier protein] reductase I: fabI (ACS15_2202).
6) Glutaryl-[acp] methyl ester => 3-Ketopimeloyl-[acp] methyl ester. Glutaryl-[acp] methyl ester + Malonyl-[acyl-carrier protein] <=> 3-Ketopimeloyl-[acp] methyl ester + CO2 + Acyl-carrier protein (R10119, EC 2.3.1.179, 2.3.1.41). Catalysed by 3-oxoacyl-[acyl-carrier-protein] synthase I: ACS15_0415; 3-oxoacyl-[acyl-carrier-protein] synthase II: fabF.
7) 3-Ketopimeloyl-[acp] methyl ester => 3-Hydroxypimeloyl-[acp] methyl ester. 3-Ketopimeloyl-[acp] methyl ester + NADPH + H+ <=> 3-Hydroxypimeloyl-[acp] methyl ester + NADP+ (R10120, EC 1.1.1.100). Catalysed by 3-oxoacyl-[acyl-carrier protein] reductase: ACS15_0552, ACS15_1001, fabG, ACS15_2594, ACS15_5129, ACS15_5193.
8) 3-Hydroxypimeloyl-[acp] methyl ester => Enoylpimeloyl-[acp] methyl ester. 3-Hydroxypimeloyl-[acp] methyl ester <=> Enoylpimeloyl-[acp] methyl ester + H2O (R10121, EC 4.2.1.59). Catalysed by 3-hydroxyacyl-[acyl-carrier-protein] dehydratase: fabZ.
9) Enoylpimeloyl-[acp] methyl ester => Pimeloyl-[acyl-carrier protein] methyl ester. Enoylpimeloyl-[acp] methyl ester + NADPH + H+ <=> Pimeloyl-[acyl-carrier protein] methyl ester + NADP+ (R10122, EC 1.3.1.10). Catalysed by enoyl-[acyl-carrier protein] reductase I: fabI.
10) Pimeloyl-[acyl-carrier protein] methyl ester => Pimeloyl-[acyl-carrier protein]. Reaction R09725. No gene is listed for this step.

Reaction sequence 14:
1) GTP => 2,5-Diamino-6-(5-phospho-D-ribosylamino)pyrimidin-4(3H)-one. GTP + 4 H2O <=> Formate + 2,5-Diamino-6-(5-phospho-D-ribosylamino)pyrimidin-4(3H)-one + 2 Orthophosphate (R00425, EC 3.5.4.25). Catalysed by 3,4-dihydroxy 2-butanone 4-phosphate synthase / GTP cyclohydrolase II: ACS15_0816, ACS15_4401.

This pathway is Biosynthesis of cofactors - Ralstonia insidiosa.
KEGG pathway rin01240
Class: Pathway map
